iCZ870_MM (zhangxinyuya/ecCZ870): Limonene and pinene degradation
Organism: an organism or community that the file does not name
3 reactions and 2 genes.
The model file names no subsystems; reactions are grouped by the subsystem or pathway that their identifiers have in BiGG, VMH, KEGG or MetaCyc, so a group may be only a fragment of its pathway.

1. Aldehyde:NAD+ oxidoreductase, EC 1.2.1.3
   H2O + NAD + Perillaldehyde => NADH + 2 H+ + Perillic acid  (cytosol)
   Genes: CEY17_RS03050 or CEY17_RS13620

2. cis-2-Methyl-5-isopropylhexa-2,5-dienal dehydrogenase, EC 1.2.1.-
   H2O + NAD + cis-2-Methyl-5-isopropylhexa-2,5-dienal => NADH + 2 H+ + cis-2-Methyl-5-isopropylhexa-2,5-dienoic acid  (cytosol)

3. trans-2-Methyl-5-isopropylhexa-2,5-dienal dehydrogenase, EC 1.2.1.-
   H2O + NAD + trans-2-Methyl-5-isopropylhexa-2,5-dienal => NADH + 2 H+ + trans-2-Methyl-5-isopropylhexa-2,5-dienoic acid  (cytosol)

Genes: CEY17_RS03050, CEY17_RS13620